Pathway: RNA polymerase - Saccharolobus islandicus M.16.4
KEGG pathway sid03020
Organism: Saccharolobus islandicus M.16.4 (Prokaryotes > Archaea > Thermoproteota > Saccharolobus)
The steps and any description are KEGG's general ones. This genome's genes are matched to them by orthology.
Class: Genetic Information Processing > Transcription

Genes:
  M164_1918: RNA polymerase Rpb2 domain 6 [K13798; EC 2.7.7.6]
  M164_1919: DNA-directed RNA polymerase subunit A' [K03041; EC 2.7.7.6]
  M164_1920: DNA-directed RNA polymerase, subunit A'' [K03042; EC 2.7.7.6]
  M164_2055: RNA polymerase insert [K03047; EC 2.7.7.6]
  M164_1857: RNA polymerase dimerisation [K03056; EC 2.7.7.6]
  M164_1737: DNA-directed RNA polymerase [K03049; EC 2.7.7.6]
  M164_1872: DNA-directed RNA polymerase, subunit G (RpoG) [K03052; EC 2.7.7.6]
  M164_1917: RNA polymerase Rpb5 [K03053; EC 2.7.7.6]
  M164_1297: RNA polymerase Rpb6 [K03055; EC 2.7.7.6]
  M164_2059: RNA polymerase, N/8 Kd subunit [K03058; EC 2.7.7.6]
  M164_1708: RNA polymerase Rbp10 [K03059; EC 2.7.7.6]
  M164_1754: conserved hypothetical protein [K00960; EC 2.7.7.6]
